A KEGG organism pathway
Organism: Thermodesulfobacterium geofontis (Prokaryotes > Bacteria > Thermodesulfobacteriota > Thermodesulfobacterium)
The steps and any description are KEGG's general ones. This genome's genes are matched to them by orthology.

## Reaction sequence 1
(1) Pyruvate => (S)-2-Acetolactate. (S)-2-Acetolactate + CO2 <=> 2 Pyruvate (R00226, EC 2.2.1.6). Catalysed by acetolactate synthase I/II/III large subunit: TOPB45_1398; acetolactate synthase I/III small subunit: TOPB45_1399.
(2) (S)-2-Acetolactate <=> 3-Hydroxy-3-methyl-2-oxobutanoic acid (R05071, EC 1.1.1.86). Catalysed by ketol-acid reductoisomerase: TOPB45_0663.
(3) 3-Hydroxy-3-methyl-2-oxobutanoic acid => (R)-2,3-Dihydroxy-3-methylbutanoate. (R)-2,3-Dihydroxy-3-methylbutanoate + NADP+ <=> 3-Hydroxy-3-methyl-2-oxobutanoic acid + NADPH + H+ (R04440, EC 1.1.1.86). Catalysed by ketol-acid reductoisomerase: TOPB45_0663.
Alternative to steps 2-3: (S)-2-Acetolactate => (R)-2,3-Dihydroxy-3-methylbutanoate. (R)-2,3-Dihydroxy-3-methylbutanoate + NADP+ <=> (S)-2-Acetolactate + NADPH + H+ (R04439, EC 1.1.1.86). Catalysed by ketol-acid reductoisomerase: TOPB45_0663.
(4) (R)-2,3-Dihydroxy-3-methylbutanoate => 3-Methyl-2-oxobutanoic acid. (R)-2,3-Dihydroxy-3-methylbutanoate <=> 3-Methyl-2-oxobutanoic acid + H2O (R04441, EC 4.2.1.9). Catalysed by dihydroxy-acid dehydratase: TOPB45_0036.
(5) 3-Methyl-2-oxobutanoic acid <=> L-Valine. L-Valine + 2-Oxoglutarate <=> 3-Methyl-2-oxobutanoic acid + L-Glutamate (R01214, EC 2.6.1.42). Catalysed by branched-chain amino acid aminotransferase: TOPB45_0503.
(6) New starting compound: 2-Oxobutanoate => (S)-2-Aceto-2-hydroxybutanoate. Pyruvate + 2-Oxobutanoate <=> (S)-2-Aceto-2-hydroxybutanoate + CO2 (R08648, EC 2.2.1.6). Catalysed by acetolactate synthase I/II/III large subunit: TOPB45_1398; acetolactate synthase I/III small subunit: TOPB45_1399.
(7) (S)-2-Aceto-2-hydroxybutanoate <=> (R)-3-Hydroxy-3-methyl-2-oxopentanoate (R05069, EC 1.1.1.86). Catalysed by ketol-acid reductoisomerase: TOPB45_0663.
(8) (R)-3-Hydroxy-3-methyl-2-oxopentanoate => (R)-2,3-Dihydroxy-3-methylpentanoate. (R)-2,3-Dihydroxy-3-methylpentanoate + NADP+ <=> (R)-3-Hydroxy-3-methyl-2-oxopentanoate + NADPH + H+ (R05068, EC 1.1.1.86). Catalysed by ketol-acid reductoisomerase: TOPB45_0663.
(9) (R)-2,3-Dihydroxy-3-methylpentanoate => (S)-3-Methyl-2-oxopentanoic acid. (R)-2,3-Dihydroxy-3-methylpentanoate <=> (S)-3-Methyl-2-oxopentanoic acid + H2O (R05070, EC 4.2.1.9). Catalysed by dihydroxy-acid dehydratase: TOPB45_0036.
(10) (S)-3-Methyl-2-oxopentanoic acid <=> L-Isoleucine. L-Isoleucine + 2-Oxoglutarate <=> (S)-3-Methyl-2-oxopentanoic acid + L-Glutamate (R02199, EC 2.6.1.42). Catalysed by branched-chain amino acid aminotransferase: TOPB45_0503.

## Reaction sequence 2
(1) Oxaloacetate + Acetyl-CoA => Citrate. Citrate + CoA <=> Acetyl-CoA + H2O + Oxaloacetate (R00351, EC 2.3.3.3). Catalysed by citrate (Re)-synthase: TOPB45_1562.
(2) Citrate => Isocitrate. Citrate <=> cis-Aconitate + H2O (R01325, EC 4.2.1.3). Catalysed by aconitate hydratase A / 2-methylisocitrate dehydratase: TOPB45_1586. Then: Isocitrate <=> cis-Aconitate + H2O (R01900, EC 4.2.1.3). Catalysed by aconitate hydratase A / 2-methylisocitrate dehydratase: TOPB45_1586. Alternatively: Citrate <=> Isocitrate (R01324, EC 4.2.1.3). Catalysed by aconitate hydratase A / 2-methylisocitrate dehydratase: TOPB45_1586.
(3) Isocitrate => 2-Oxoglutarate. Isocitrate + NADP+ <=> Oxalosuccinate + NADPH + H+ (R01899, EC 1.1.1.42). Catalysed by isocitrate dehydrogenase: TOPB45_1434. Then: Oxalosuccinate <=> 2-Oxoglutarate + CO2 (R00268, EC 1.1.1.42). Catalysed by isocitrate dehydrogenase: TOPB45_1434. Alternatively: Isocitrate + NADP+ <=> 2-Oxoglutarate + CO2 + NADPH + H+ (R00267, EC 1.1.1.42). Catalysed by isocitrate dehydrogenase: TOPB45_1434.

## Reaction sequence 3
(1) L-Glutamate => N-Acetyl-L-glutamate. Acetyl-CoA + L-Glutamate <=> CoA + N-Acetyl-L-glutamate (R00259, EC 2.3.1.1). Catalysed by amino-acid N-acetyltransferase: TOPB45_1526; glutamate N-acetyltransferase / amino-acid N-acetyltransferase: TOPB45_0529.
(2) N-Acetyl-L-glutamate => N-Acetyl-L-glutamate 5-phosphate. ATP + N-Acetyl-L-glutamate <=> ADP + N-Acetyl-L-glutamate 5-phosphate (R02649, EC 2.7.2.8). Catalysed by acetylglutamate kinase: TOPB45_1036.
(3) N-Acetyl-L-glutamate 5-phosphate => N-Acetyl-L-glutamate 5-semialdehyde. N-Acetyl-L-glutamate 5-semialdehyde + Orthophosphate + NADP+ <=> N-Acetyl-L-glutamate 5-phosphate + NADPH + H+ (R03443, EC 1.2.1.38). Catalysed by N-acetyl-gamma-glutamyl-phosphate reductase: TOPB45_0717.
(4) N-Acetyl-L-glutamate 5-semialdehyde => N-Acetylornithine. N-Acetylornithine + 2-Oxoglutarate <=> N-Acetyl-L-glutamate 5-semialdehyde + L-Glutamate (R02283, EC 2.6.1.11). Catalysed by acetylornithine/N-succinyldiaminopimelate aminotransferase: TOPB45_0138.
(5) N-Acetylornithine => L-Ornithine. N-Acetylornithine + H2O <=> Acetate + L-Ornithine (R00669, EC 3.5.1.16). Catalysed by acetylornithine deacetylase: TOPB45_1218. Alternatively: N-Acetylornithine + L-Glutamate <=> L-Ornithine + N-Acetyl-L-glutamate (R02282, EC 2.3.1.35). Catalysed by glutamate N-acetyltransferase / amino-acid N-acetyltransferase: TOPB45_0529.

## Reaction sequence 4
(1) 3-Methyl-2-oxobutanoic acid + Acetyl-CoA => alpha-Isopropylmalate. alpha-Isopropylmalate + CoA <=> Acetyl-CoA + 3-Methyl-2-oxobutanoic acid + H2O (R01213, EC 2.3.3.13). Catalysed by 2-isopropylmalate synthase: TOPB45_0209, TOPB45_0723.
(2) alpha-Isopropylmalate => (2R,3S)-3-Isopropylmalate. alpha-Isopropylmalate <=> 2-Isopropylmaleate + H2O (R03968, EC 4.2.1.33). Catalysed by 3-isopropylmalate/(R)-2-methylmalate dehydratase large subunit: TOPB45_1287; 3-isopropylmalate/(R)-2-methylmalate dehydratase small subunit: TOPB45_1288. Then: (2R,3S)-3-Isopropylmalate <=> 2-Isopropylmaleate + H2O (R04001, EC 4.2.1.33). Catalysed by 3-isopropylmalate/(R)-2-methylmalate dehydratase large subunit: TOPB45_1287; 3-isopropylmalate/(R)-2-methylmalate dehydratase small subunit: TOPB45_1288.
(3) (2R,3S)-3-Isopropylmalate => 4-Methyl-2-oxopentanoate. (2R,3S)-3-Isopropylmalate + NAD+ <=> (2S)-2-Isopropyl-3-oxosuccinate + NADH + H+ (R04426, EC 1.1.1.85). Catalysed by 3-isopropylmalate dehydrogenase: TOPB45_0906. Then: 4-Methyl-2-oxopentanoate + CO2 <=> (2S)-2-Isopropyl-3-oxosuccinate (R01652). Non-enzymatic.

## Reaction sequence 5 (genes listed for only part of it)
(1) Pyruvate => (R)-2-Methylmalate. Reaction R07399. No gene is listed for this step.
(2) (R)-2-Methylmalate => 2-Methylmaleate. (R)-2-Methylmalate <=> 2-Methylmaleate + H2O (R03896, EC 4.2.1.35). Catalysed by 3-isopropylmalate/(R)-2-methylmalate dehydratase large subunit: TOPB45_1287; 3-isopropylmalate/(R)-2-methylmalate dehydratase small subunit: TOPB45_1288.
(3) 2-Methylmaleate => D-erythro-3-Methylmalate. 2-Methylmaleate + H2O <=> D-erythro-3-Methylmalate (R03898, EC 4.2.1.35). Catalysed by 3-isopropylmalate/(R)-2-methylmalate dehydratase large subunit: TOPB45_1287; 3-isopropylmalate/(R)-2-methylmalate dehydratase small subunit: TOPB45_1288.
(4) D-erythro-3-Methylmalate => 2-Oxobutanoate. 2-Oxobutanoate + CO2 + NADH + H+ <=> D-erythro-3-Methylmalate + NAD+ (R00994, EC 1.1.1.85). Catalysed by 3-isopropylmalate dehydrogenase: TOPB45_0906.

## Further reactions
L-Aspartate => 4-Phospho-L-aspartate. ATP + L-Aspartate <=> ADP + 4-Phospho-L-aspartate (R00480, EC 2.7.2.4). Catalysed by aspartate kinase: TOPB45_0724.
4-Phospho-L-aspartate => L-Aspartate 4-semialdehyde. L-Aspartate 4-semialdehyde + Orthophosphate + NADP+ <=> 4-Phospho-L-aspartate + NADPH + H+ (R02291, EC 1.2.1.11). Catalysed by aspartate-semialdehyde dehydrogenase: TOPB45_1152.
2-Oxoglutarate <=> L-Glutamate. L-Alanine + 2-Oxoglutarate <=> Pyruvate + L-Glutamate (R00258, EC 2.6.1.2). Catalysed by alanine-synthesizing transaminase: TOPB45_1561.
Links 2-Oxoglutarate + L-Phenylalanine and L-Glutamate + Phenylpyruvate. L-Phenylalanine + 2-Oxoglutarate <=> Phenylpyruvate + L-Glutamate (R00694, EC 2.6.1.1). Catalysed by aspartate aminotransferase: TOPB45_0681; aspartate aminotransferase: TOPB45_1216.
Links 2-Oxoglutarate + L-Tyrosine and L-Glutamate + 3-(4-Hydroxyphenyl)pyruvate. L-Tyrosine + 2-Oxoglutarate <=> 3-(4-Hydroxyphenyl)pyruvate + L-Glutamate (R00734, EC 2.6.1.1). Catalysed by aspartate aminotransferase: TOPB45_0681; aspartate aminotransferase: TOPB45_1216.
2-Oxoglutarate => Succinyl-CoA. 2 Reduced ferredoxin + Succinyl-CoA + CO2 + 2 H+ <=> 2 Oxidized ferredoxin + 2-Oxoglutarate + CoA (R01197, EC 1.2.7.11, 1.2.7.3). Catalysed by 2-oxoglutarate/2-oxoacid ferredoxin oxidoreductase subunit alpha: TOPB45_0672; 2-oxoglutarate/2-oxoacid ferredoxin oxidoreductase subunit beta: TOPB45_0671; 2-oxoglutarate ferredoxin oxidoreductase subunit delta: TOPB45_0673; 2-oxoglutarate ferredoxin oxidoreductase subunit gamma: TOPB45_0670.
Pyruvate => Acetyl-CoA. 2 Reduced ferredoxin + Acetyl-CoA + CO2 + 2 H+ <=> 2 Oxidized ferredoxin + Pyruvate + CoA (R01196, EC 1.2.7.1, 1.2.7.11). Catalysed by pyruvate ferredoxin oxidoreductase alpha subunit: TOPB45_1600; pyruvate ferredoxin oxidoreductase beta subunit: TOPB45_1601; pyruvate ferredoxin oxidoreductase delta subunit: TOPB45_1599; pyruvate ferredoxin oxidoreductase gamma subunit: TOPB45_1598; 2-oxoglutarate/2-oxoacid ferredoxin oxidoreductase subunit alpha: TOPB45_0672; 2-oxoglutarate/2-oxoacid ferredoxin oxidoreductase subunit beta: TOPB45_0671.
2-Oxobutanoate => Propanoyl-CoA. 2 Oxidized ferredoxin + 2-Oxobutanoate + CoA <=> 2 Reduced ferredoxin + Propanoyl-CoA + CO2 + 2 H+ (R01199, EC 1.2.7.1). Catalysed by pyruvate ferredoxin oxidoreductase alpha subunit: TOPB45_1600; pyruvate ferredoxin oxidoreductase beta subunit: TOPB45_1601; pyruvate ferredoxin oxidoreductase delta subunit: TOPB45_1599; pyruvate ferredoxin oxidoreductase gamma subunit: TOPB45_1598.
2-Oxobutanoate <=> (S)-2-Aminobutanoate. (S)-2-Aminobutanoate + 2-Oxoglutarate <=> 2-Oxobutanoate + L-Glutamate (R10991, EC 2.6.1.42). Catalysed by branched-chain amino acid aminotransferase: TOPB45_0503.
Oxaloacetate <=> L-Aspartate. L-Aspartate + 2-Oxoglutarate <=> Oxaloacetate + L-Glutamate (R00355, EC 2.6.1.1). Catalysed by aspartate aminotransferase: TOPB45_0681; aspartate aminotransferase: TOPB45_1216.
alpha-Isopropylmalate => (2R,3S)-3-Isopropylmalate. (2R,3S)-3-Isopropylmalate <=> alpha-Isopropylmalate (R10170, EC 4.2.1.33). Catalysed by 3-isopropylmalate/(R)-2-methylmalate dehydratase large subunit: TOPB45_1287; 3-isopropylmalate/(R)-2-methylmalate dehydratase small subunit: TOPB45_1288.
(2R,3S)-3-Isopropylmalate => 4-Methyl-2-oxopentanoate. (2R,3S)-3-Isopropylmalate + NAD+ <=> 4-Methyl-2-oxopentanoate + CO2 + NADH + H+ (R10052, EC 1.1.1.85). Catalysed by 3-isopropylmalate dehydrogenase: TOPB45_0906.
4-Methyl-2-oxopentanoate <=> L-Leucine. L-Leucine + 2-Oxoglutarate <=> 4-Methyl-2-oxopentanoate + L-Glutamate (R01090, EC 2.6.1.42). Catalysed by branched-chain amino acid aminotransferase: TOPB45_0503.
2-(2'-Methylthio)ethylmalic acid <=> 3-(2'-Methylthio)ethylmalic acid (R08620, EC 4.2.1.170). Catalysed by 3-isopropylmalate/(R)-2-methylmalate dehydratase large subunit: TOPB45_1287.
Links 2-Oxo-5-methylthiopentanoic acid and Homomethionine. 2-Oxo-5-methylthiopentanoic acid + L-Amino acid <=> Homomethionine + 2-Oxo acid (R08622, EC 2.6.1.-). Catalysed by branched-chain amino acid aminotransferase: TOPB45_0503.
2-(3'-Methylthio)propylmalic acid <=> 3-(3'-Methylthio)propylmalic acid (R08624, EC 4.2.1.170). Catalysed by 3-isopropylmalate/(R)-2-methylmalate dehydratase large subunit: TOPB45_1287.
Links 2-Oxo-6-methylthiohexanoic acid and Dihomomethionine. 2-Oxo-6-methylthiohexanoic acid + L-Amino acid <=> Dihomomethionine + 2-Oxo acid (R08626, EC 2.6.1.-). Catalysed by branched-chain amino acid aminotransferase: TOPB45_0503.
2-(4'-Methylthio)butylmalic acid <=> 3-(4'-Methylthio)butylmalic acid (R08628, EC 4.2.1.170). Catalysed by 3-isopropylmalate/(R)-2-methylmalate dehydratase large subunit: TOPB45_1287.
2-(5'-Methylthio)pentylmalic acid <=> 3-(5'-Methylthio)pentylmalic acid (R08634, EC 4.2.1.170). Catalysed by 3-isopropylmalate/(R)-2-methylmalate dehydratase large subunit: TOPB45_1287.
2-(6'-Methylthio)hexylmalic acid <=> 3-(6'-Methylthio)hexylmalic acid (R08641, EC 4.2.1.170). Catalysed by 3-isopropylmalate/(R)-2-methylmalate dehydratase large subunit: TOPB45_1287.
2-(7'-Methylthio)heptylmalic acid <=> 3-(7'-Methylthio)heptylmalic acid (R08645, EC 4.2.1.170). Catalysed by 3-isopropylmalate/(R)-2-methylmalate dehydratase large subunit: TOPB45_1287.

Name of this pathway: 2-Oxocarboxylic acid metabolism - Thermodesulfobacterium geofontis
KEGG pathway top01210
Class: Pathway map

2-Oxocarboxylic acids, also called 2-oxo acids and alpha-keto acids, are the most elementary set of metabolites that includes pyruvate (2-oxopropanoate), 2-oxobutanoate, oxaloacetate (2-oxosuccinate) and 2-oxoglutarate. This diagram illustrates the architecture of chain extension and modification reaction modules for 2-oxocarboxylic acids. The chain extension module RM001 is a tricarboxylic pathway where acetyl-CoA derived carbon is used to extend the chain length by one. The chain modification modules RM002 (including RM032) and RM033, together with a reductive amination step (RC00006 or RC00036), generate basic and branched-chain amino acids, respectively. The modification module RM030 is used in the biosynthesis of glucosinolates, a class of plant secondary metabolites, for conversion to oxime followed by addition of thio-glucose moiety. Furthermore, the chain extension from 2-oxoadipate to 2-oxosuberate is followed by coenzyme B biosynthesis in methonogenic archaea.

## Modules complete in this genome
Valine/isoleucine biosynthesis, pyruvate => valine / 2-oxobutanoate => isoleucine (M00019)
Ornithine biosynthesis, glutamate => ornithine (M00028)
Citrate cycle, first carbon oxidation, oxaloacetate => 2-oxoglutarate (M00010)
Leucine biosynthesis, 2-oxoisovalerate => 2-oxoisocaproate (M00432)
Pyruvate oxidation, pyruvate => acetyl-CoA (M00307)

## Related pathways
Citrate cycle (TCA cycle); Arginine biosynthesis; Alanine, aspartate and glutamate metabolism; Glycine, serine and threonine metabolism; Cysteine and methionine metabolism; Valine, leucine and isoleucine biosynthesis; Lysine biosynthesis; Pyruvate metabolism; Propanoate metabolism; Methane metabolism
